One subsystem of KBase model GCF_001307545.1, a genome-scale metabolic model of Mycolicibacterium fortuitum: 5 reactions and 5 genes.
The model file names no subsystems; reactions are grouped by the subsystem or pathway that their identifiers have in BiGG, VMH, KEGG or MetaCyc, so a group may be only a fragment of its pathway.

1. AMP,sulfite:acceptor oxidoreductase (adenosine-5'-phosphosulfate-forming), EC 1.8.99.2
   APS + FADH2 -> FAD + AMP + 2 H+ + Sulfite  (cytosol)
   Genes: XA26_RS13895 and XA26_RS13915

2. adenosine 3',5'-bisphosphate,sulfite:oxidized-thioredoxin oxidoreductase (3'-phosphoadenosine-5'-phosphosulfate -forming), EC 1.8.4.8
   3-phosphoadenylylsulfate + trdrd <-> Adenosine 3-5-bisphosphate + H+ + Sulfite + trdox  (cytosol)
   Genes: XA26_RS19220

3. hydrogen-sulfide:NADP+ oxidoreductase, EC 1.8.1.2, 1.8.2.2
   3 H2O + 3 NADP + H2S <-> 3 NADPH + 3 H+ + Sulfite  (cytosol)
   Genes: XA26_RS11745

4. AMP,sulfite:thioredoxin-disulfide oxidoreductase(adenosine-5'-phosphosulfate-forming), EC 1.8.4.10
   APS + trdrd -> AMP + H+ + Sulfite + trdox  (cytosol)
   Genes: XA26_RS19220

5. FMNH2-dependent monooxygenase (methanesulfonate), EC 1.14.14.34
   O2 + FMNH2 + methanesulfonate -> H2O + FMN + Formaldehyde + H+ + Sulfite  (cytosol)
   Genes: XA26_RS12490

Genes: XA26_RS13895, XA26_RS13915, XA26_RS19220, XA26_RS12490, XA26_RS11745

Subsystem: Sulfur metabolism